One subsystem of CC (cumbof/muODE), a genome-scale metabolic model of an organism or community that the file does not name: 3 reactions and 5 genes.

1. ATP:acetate phosphotransferase, EC 2.7.2.1
   ATP + Acetate ⇌ ADP + Acetylphosphate  (cytosol)
   Genes: CP102277_1_1346
   KEGG R00315; MetaNetX MNXR95269

2. ATP:propanoate phosphotransferase, EC 2.7.2.15, 2.7.2.1
   ATP + Propionate ⇌ ADP + Propionyl phosphate  (cytosol)
   Genes: CP102277_1_1346
   KEGG R01353; MetaNetX MNXR106946

3. acetyl-phosphate ammonia:thioredoxin disulfide oxidoreductase(glycine-forming), EC 1.21.4.2
   Phosphate + H+ + Glycine + trdrd → H2O + NH3 + Acetylphosphate + trdox  (cytosol)
   Genes: (CP102277_1_1783 or CP102277_1_1784) and (CP102277_1_1790 or CP102277_1_1791)
   KEGG R07226; MetaNetX MNXR110913

Subsystem: glycine degradation (Stickland reaction)